2702.176 (emmamglass/bacterialvaginosis_interactions): D-Glutamine and D-glutamate metabolism
Organism: Gardnerella vaginalis
3 reactions and 4 genes.
The model file names no subsystems; reactions are grouped by the subsystem or pathway that their identifiers have in BiGG, VMH, KEGG or MetaCyc, so a group may be only a fragment of its pathway.
Identifiers like gvg:HMPREF0421_20490 are KEGG genes, often of other species, which seem to stand in for this genome's matching genes.

1. Glutamate Racemase, EC 5.1.1.3
   L-Glutamate ⇌ D-Glutamate  (cytosol)
   Genes: gvg:HMPREF0421_20490

2. UDP-N-acetylmuramoyl-L-alanine:D-glutamate ligase(ADP-forming), EC 6.3.2.9
   UDP-N-acetylmuramoyl-L-alanine + ATP + D-Glutamate → UDP-N-acetylmuramoyl-L-alanyl-D-glutamate + ADP + Phosphate + H+  (cytosol)
   Genes: gvg:HMPREF0421_20472 or teh:GKE56_06805

3. UDP-N-acetylmuramate:L-alanine ligase (ADP-forming), EC 6.3.2.8
   ATP + L-Alanine + UDP-MurNAc → ADP + Phosphate + H+ + UDP-N-acetylmuramoyl-L-alanine  (cytosol)
   Genes: gvg:HMPREF0421_20475